Lactobacillus crustorum strain MN047 (Tjmoutinho/Lactobacillus): Pentose phosphate pathway
Organism: Companilactobacillus crustorum
12 reactions and 16 genes.
The model file names no subsystems; reactions are grouped by the subsystem or pathway that their identifiers have in BiGG, VMH, KEGG or MetaCyc, so a group may be only a fragment of its pathway.

reaction | equation | compartment | EC | gene rule | PMID
beta-D-Glucose:NAD+ 1-oxoreductase | NAD + beta-D-Glucose <-> NADH + H+ + Gluconolactone | cytosol | 1.1.1.118, 1.1.1.47 | 392416_._4_._peg_._2059 or 392416_._4_._peg_._2059 | -
beta-D-Glucose:NADP+ 1-oxoreductase | NADP + beta-D-Glucose <-> NADPH + H+ + Gluconolactone | cytosol | 1.1.1.119, 1.1.1.47 | 392416_._4_._peg_._2059 or 392416_._4_._peg_._2059 | -
ATP:D-ribose 5-phosphotransferase | ATP + D-Ribose <-> ADP + H+ + ribose-5-phosphate | cytosol | 2.7.1.15 | 392416_._4_._peg_._1734 | -
ATP:D-ribose-5-phosphate diphosphotransferase | ATP + ribose-5-phosphate <-> AMP + H+ + PRPP | cytosol | 2.7.6.1 | 392416_._4_._peg_._269 or 392416_._4_._peg_._375 | -
D-Ribose 1,5-phosphomutase | Ribose 1-phosphate <-> ribose-5-phosphate | cytosol | 5.4.2.2, 5.4.2.7 | 392416_._4_._peg_._2271 or 392416_._4_._peg_._949 | -
ATP:2-dehydro-3-deoxy-D-gluconate 6-phosphotransferase | ATP + 2-keto-3-deoxygluconate <-> ADP + H+ + 2-Keto-3-deoxy-6-phosphogluconate | cytosol | 2.7.1.178, 2.7.1.45 | 392416_._4_._peg_._44 | -
Deoxyribokinase | ADP + H+ + deoxyribose-5-phosphate <-> ATP + Thyminose | cytosol | 2.7.1.15 | 392416_._4_._peg_._1734 | -
ATP:D-Gluconate 6-phosphotransferase | ATP + GLCN <-> ADP + H+ + 6-Phospho-D-gluconate | cytosol | 2.7.1.12 | (392416_._4_._peg_._1432 or 392416_._4_._peg_._1436 or 392416_._4_._peg_._737) or (392416_._4_._peg_._1432 or 392416_._4_._peg_._1436 or 392416_._4_._peg_._737) | -
6-Phospho-D-gluconate:NADP+ 2-oxidoreductase (decarboxylating) | NADP + 6-Phospho-D-gluconate -> NADPH + CO2 + D-Ribulose5-phosphate | cytosol | 1.1.1.351, 1.1.1.44 | 392416_._4_._peg_._1433 or 392416_._4_._peg_._283 or 392416_._4_._peg_._791 | -
D-Ribulose-5-phosphate 3-epimerase | D-Ribulose5-phosphate <-> D-Xylulose5-phosphate | cytosol | 5.1.3.1 | 392416_._4_._peg_._843 | -
D-Xylulose 5-phosphate D-glyceraldehyde-3-phosphate-lyase (adding phosphate; acetyl-phosphate-forming) | Phosphate + D-Xylulose5-phosphate -> H2O + Glyceraldehyde3-phosphate + Acetylphosphate | cytosol | 4.1.2.22, 4.1.2.9 | 392416_._4_._peg_._1917 | -
beta-D-Glucose-6-phosphate:NADP+ 1-oxoreductase | NADP + beta-D-Glucose 6-phosphate <-> NADPH + H+ + 6-phospho-D-glucono-1-5-lactone | cytosol | 1.1.1.49 | 392416_._4_._peg_._583 | -